Metabolic pathways - Roseomonas fluvialis (part 2 of 8)
KEGG pathway rfl01100
Organism: Roseomonas fluvialis (Prokaryotes > Bacteria > Alphaproteobacteria > Roseomonas)
The steps and any description are KEGG's general ones. This genome's genes are matched to them by orthology.
Only part of this genome's gene assignments is listed here.

Histidine biosynthesis, PRPP => histidine (module M00026, complete in this genome)
(9) L-Histidinol <=> L-Histidinal. L-Histidinol + NAD+ <=> L-Histidinal + NADH + H+ (R03012, EC 1.1.1.23). Catalysed by histidinol dehydrogenase: hisD (Rmf_33920).
(10) L-Histidinal <=> L-Histidine. L-Histidinal + H2O + NAD+ <=> L-Histidine + NADH + H+ (R01163, EC 1.1.1.23). Catalysed by histidinol dehydrogenase: hisD.

Lysine biosynthesis, succinyl-DAP pathway, aspartate => lysine (module M00016, complete in this genome)
(1) L-Aspartate <=> 4-Phospho-L-aspartate. ATP + L-Aspartate <=> ADP + 4-Phospho-L-aspartate (R00480, EC 2.7.2.4). Catalysed by aspartate kinase: Rmf_18400.
(2) 4-Phospho-L-aspartate <=> L-Aspartate 4-semialdehyde. L-Aspartate 4-semialdehyde + Orthophosphate + NADP+ <=> 4-Phospho-L-aspartate + NADPH + H+ (R02291, EC 1.2.1.11). Catalysed by aspartate-semialdehyde dehydrogenase: asd_1 (Rmf_08820), asd_2 (Rmf_36880).
(3) L-Aspartate 4-semialdehyde <=> (2S,4S)-4-Hydroxy-2,3,4,5-tetrahydrodipicolinate. L-Aspartate 4-semialdehyde + Pyruvate <=> (2S,4S)-4-Hydroxy-2,3,4,5-tetrahydrodipicolinate + H2O (R10147, EC 4.3.3.7). Catalysed by 4-hydroxy-tetrahydrodipicolinate synthase: Rmf_02380, Rmf_03680, dapA_1 (Rmf_16590), Rmf_26110, dapA_2 (Rmf_32030), dapA_3 (Rmf_33100), Rmf_50850.
(4) (2S,4S)-4-Hydroxy-2,3,4,5-tetrahydrodipicolinate <=> 2,3,4,5-Tetrahydrodipicolinate. 2,3,4,5-Tetrahydrodipicolinate + NAD+ + H2O <=> (2S,4S)-4-Hydroxy-2,3,4,5-tetrahydrodipicolinate + NADH + H+ (R04198, EC 1.17.1.8). Catalysed by 4-hydroxy-tetrahydrodipicolinate reductase: dapB (Rmf_47940). Alternatively: 2,3,4,5-Tetrahydrodipicolinate + NADP+ + H2O <=> (2S,4S)-4-Hydroxy-2,3,4,5-tetrahydrodipicolinate + NADPH + H+ (R04199, EC 1.17.1.8). Catalysed by 4-hydroxy-tetrahydrodipicolinate reductase: dapB.
(5) 2,3,4,5-Tetrahydrodipicolinate <=> N-Succinyl-2-L-amino-6-oxoheptanedioate. Succinyl-CoA + 2,3,4,5-Tetrahydrodipicolinate + H2O <=> CoA + N-Succinyl-2-L-amino-6-oxoheptanedioate (R04365, EC 2.3.1.117). Catalysed by 2,3,4,5-tetrahydropyridine-2,6-dicarboxylate N-succinyltransferase: dapD (Rmf_01240).
(6) N-Succinyl-2-L-amino-6-oxoheptanedioate <=> N-Succinyl-LL-2,6-diaminoheptanedioate. N-Succinyl-LL-2,6-diaminoheptanedioate + 2-Oxoglutarate <=> N-Succinyl-2-L-amino-6-oxoheptanedioate + L-Glutamate (R04475, EC 2.6.1.17). Catalysed by acetylornithine/N-succinyldiaminopimelate aminotransferase: argD (Rmf_46110); N-succinyldiaminopimelate aminotransferase: Rmf_12660.
(7) N-Succinyl-LL-2,6-diaminoheptanedioate <=> LL-2,6-Diaminoheptanedioate. N-Succinyl-LL-2,6-diaminoheptanedioate + H2O <=> Succinate + LL-2,6-Diaminoheptanedioate (R02734, EC 3.5.1.18). Catalysed by succinyl-diaminopimelate desuccinylase: dapE (Rmf_01250), Rmf_01990.
(8) LL-2,6-Diaminoheptanedioate <=> meso-2,6-Diaminoheptanedioate (R02735, EC 5.1.1.7). Catalysed by diaminopimelate epimerase: dapF (Rmf_09340).
(9) meso-2,6-Diaminoheptanedioate <=> L-Lysine. meso-2,6-Diaminoheptanedioate <=> L-Lysine + CO2 (R00451, EC 4.1.1.20). Catalysed by diaminopimelate decarboxylase: lysA (Rmf_01080), Rmf_16660.

Deoxyribonucleotide biosynthesis, ADP/GDP/CDP/UDP => dATP/dGTP/dCTP/dUTP (module M00053, complete in this genome)
(1) ADP <=> dADP. dADP + Thioredoxin disulfide + H2O <=> Thioredoxin + ADP (R02017, EC 1.17.4.1). Catalysed by ribonucleoside-diphosphate reductase alpha chain: Rmf_14460; ribonucleoside-diphosphate reductase beta chain: Rmf_14480.
(2) dADP <=> dATP. ATP + dADP <=> ADP + dATP (R01137, EC 2.7.4.6). Catalysed by nucleoside-diphosphate kinase: ndk (Rmf_37720).
(3) New starting compound: GDP <=> dGDP. dGDP + Thioredoxin disulfide + H2O <=> GDP + Thioredoxin (R02019, EC 1.17.4.1). Catalysed by ribonucleoside-diphosphate reductase alpha chain: Rmf_14460; ribonucleoside-diphosphate reductase beta chain: Rmf_14480.
(4) dGDP <=> dGTP. ATP + dGDP <=> ADP + dGTP (R01857, EC 2.7.4.6). Catalysed by nucleoside-diphosphate kinase: ndk.
(5) New starting compound: CDP <=> dCDP. dCDP + Thioredoxin disulfide + H2O <=> Thioredoxin + CDP (R02024, EC 1.17.4.1). Catalysed by ribonucleoside-diphosphate reductase alpha chain: Rmf_14460; ribonucleoside-diphosphate reductase beta chain: Rmf_14480.
(6) dCDP <=> dCTP. ATP + dCDP <=> ADP + dCTP (R02326, EC 2.7.4.6). Catalysed by nucleoside-diphosphate kinase: ndk.
(7) New starting compound: UDP <=> dUDP. dUDP + Thioredoxin disulfide + H2O <=> Thioredoxin + UDP (R02018, EC 1.17.4.1). Catalysed by ribonucleoside-diphosphate reductase alpha chain: Rmf_14460; ribonucleoside-diphosphate reductase beta chain: Rmf_14480.
(8) dUDP <=> dUTP. ATP + dUDP <=> ADP + dUTP (R02331, EC 2.7.4.6). Catalysed by nucleoside-diphosphate kinase: ndk.

Gluconeogenesis, oxaloacetate => fructose-6P (module M00003, complete in this genome)
(1) Oxaloacetate <=> Phosphoenolpyruvate. ATP + Oxaloacetate <=> ADP + Phosphoenolpyruvate + CO2 (R00341, EC 4.1.1.49). Catalysed by phosphoenolpyruvate carboxykinase (ATP): pckA (Rmf_05360).
(2) Phosphoenolpyruvate <=> 2-Phospho-D-glycerate. 2-Phospho-D-glycerate <=> Phosphoenolpyruvate + H2O (R00658, EC 4.2.1.11). Catalysed by enolase 1/2/3: eno_1 (Rmf_20140), eno_2 (Rmf_32230).
(3) 2-Phospho-D-glycerate <=> 3-Phospho-D-glycerate (R01518, EC 5.4.2.12). Catalysed by 2,3-bisphosphoglycerate-independent phosphoglycerate mutase: gpmI (Rmf_40530).
(4) 3-Phospho-D-glycerate <=> 3-Phospho-D-glyceroyl phosphate. ATP + 3-Phospho-D-glycerate <=> ADP + 3-Phospho-D-glyceroyl phosphate (R01512, EC 2.7.2.3). Catalysed by phosphoglycerate kinase: pgk (Rmf_08460).
(5) 3-Phospho-D-glyceroyl phosphate <=> D-Glyceraldehyde 3-phosphate. D-Glyceraldehyde 3-phosphate + Orthophosphate + NAD+ <=> 3-Phospho-D-glyceroyl phosphate + NADH + H+ (R01061, EC 1.2.1.12). Catalysed by glyceraldehyde 3-phosphate dehydrogenase (phosphorylating): gapA_1 (Rmf_08530).
(6) D-Glyceraldehyde 3-phosphate <=> Glycerone phosphate (R01015, EC 5.3.1.1). Catalysed by triosephosphate isomerase (TIM): tpiA (Rmf_32340).
(7) Glycerone phosphate + D-Glyceraldehyde 3-phosphate <=> D-Fructose 1,6-bisphosphate. D-Fructose 1,6-bisphosphate <=> Glycerone phosphate + D-Glyceraldehyde 3-phosphate (R01068, EC 4.1.2.13). Catalysed by fructose-bisphosphate aldolase, class I: Rmf_14000.
(8) D-Fructose 1,6-bisphosphate <=> D-Fructose 6-phosphate. D-Fructose 1,6-bisphosphate + H2O <=> D-Fructose 6-phosphate + Orthophosphate (R00762, EC 3.1.3.11). Catalysed by fructose-1,6-bisphosphatase II / sedoheptulose-1,7-bisphosphatase: Rmf_22660.

Methylcitrate cycle (module M00982, complete in this genome)
(1) Oxaloacetate + Propanoyl-CoA <=> 2-Methylcitrate. 2-Methylcitrate + CoA <=> Propanoyl-CoA + Oxaloacetate + H2O (R00931, EC 2.3.3.5). Catalysed by 2-methylcitrate synthase: Rmf_30130.
(2) 2-Methylcitrate <=> 2-Methyl-trans-aconitate. Reaction R11263.
(3) 2-Methyl-trans-aconitate <=> (Z)-But-2-ene-1,2,3-tricarboxylate (R11264, EC 5.3.3.-). Catalysed by 2-methylaconitate isomerase: Rmf_26120.
Alternative to steps 2-3: 2-Methylcitrate <=> (Z)-But-2-ene-1,2,3-tricarboxylate. 2-Methylcitrate <=> (Z)-But-2-ene-1,2,3-tricarboxylate + H2O (R04424, EC 4.2.1.79). Catalysed by 2-methylcitrate dehydratase: Rmf_30110.
(4) (Z)-But-2-ene-1,2,3-tricarboxylate <=> (2S,3R)-3-Hydroxybutane-1,2,3-tricarboxylate. (2S,3R)-3-Hydroxybutane-1,2,3-tricarboxylate <=> (Z)-But-2-ene-1,2,3-tricarboxylate + H2O (R04425, EC 4.2.1.99). Catalysed by aconitate hydratase A / 2-methylisocitrate dehydratase: Rmf_06120.
(5) (2S,3R)-3-Hydroxybutane-1,2,3-tricarboxylate <=> Succinate. (2S,3R)-3-Hydroxybutane-1,2,3-tricarboxylate <=> Pyruvate + Succinate (R00409, EC 4.1.3.30). Catalysed by isocitrate/methylisocitrate lyase: Rmf_47770; methylisocitrate lyase: prpB (Rmf_24490).
(6) Succinate <=> Fumarate. Reaction R02164 (Rmf_08750, sdhB, Rmf_08770, Rmf_08760, sdhA, frdB, Rmf_30530, Rmf_30540), as in step 8 of module M00009.
(7) Fumarate <=> (S)-Malate. Reaction R01082 (Rmf_10690, fumA, fumB, fumC1, fumC2), as in step 9 of module M00009.
(8) (S)-Malate <=> Oxaloacetate. Reaction R00342 (mdh), as in step 10 of module M00009.

UDP-MurNAc biosynthesis, Fru-6P => UDP-MurNAc (module M00995, complete in this genome)
(1) D-Fructose 6-phosphate <=> D-Glucosamine 6-phosphate. L-Glutamine + D-Fructose 6-phosphate <=> L-Glutamate + D-Glucosamine 6-phosphate (R00768, EC 2.6.1.16). Catalysed by glutamine---fructose-6-phosphate transaminase (isomerizing): glmS (Rmf_17680).
(2) D-Glucosamine 6-phosphate <=> alpha-D-Glucosamine 1-phosphate. alpha-D-Glucosamine 1-phosphate <=> D-Glucosamine 6-phosphate (R02060, EC 5.4.2.10). Catalysed by phosphoglucosamine mutase: glmM (Rmf_14290).
(3) alpha-D-Glucosamine 1-phosphate <=> N-Acetyl-alpha-D-glucosamine 1-phosphate. Acetyl-CoA + alpha-D-Glucosamine 1-phosphate <=> CoA + N-Acetyl-alpha-D-glucosamine 1-phosphate (R05332, EC 2.3.1.157). Catalysed by bifunctional UDP-N-acetylglucosamine pyrophosphorylase / glucosamine-1-phosphate N-acetyltransferase: glmU (Rmf_17670).
(4) N-Acetyl-alpha-D-glucosamine 1-phosphate <=> UDP-N-acetyl-alpha-D-glucosamine. UTP + N-Acetyl-alpha-D-glucosamine 1-phosphate <=> Diphosphate + UDP-N-acetyl-alpha-D-glucosamine (R00416, EC 2.7.7.23). Catalysed by bifunctional UDP-N-acetylglucosamine pyrophosphorylase / glucosamine-1-phosphate N-acetyltransferase: glmU.
(5) UDP-N-acetyl-alpha-D-glucosamine <=> UDP-N-acetyl-3-(1-carboxyvinyl)-D-glucosamine. Phosphoenolpyruvate + UDP-N-acetyl-alpha-D-glucosamine <=> UDP-N-acetyl-3-(1-carboxyvinyl)-D-glucosamine + Orthophosphate (R00660, EC 2.5.1.7). Catalysed by UDP-N-acetylglucosamine 1-carboxyvinyltransferase: murA (Rmf_33900).
(6) UDP-N-acetyl-3-(1-carboxyvinyl)-D-glucosamine <=> UDP-N-acetylmuramate. UDP-N-acetylmuramate + NAD+ <=> UDP-N-acetyl-3-(1-carboxyvinyl)-D-glucosamine + NADH + H+ (R03191, EC 1.3.1.98). Catalysed by UDP-N-acetylmuramate dehydrogenase: murB (Rmf_10410). Alternatively: UDP-N-acetylmuramate + NADP+ <=> UDP-N-acetyl-3-(1-carboxyvinyl)-D-glucosamine + NADPH + H+ (R03192, EC 1.3.1.98). Catalysed by UDP-N-acetylmuramate dehydrogenase: murB.

Tryptophan biosynthesis, chorismate => tryptophan (module M00023, complete in this genome)
(1) Chorismate <=> Anthranilate. Chorismate + Ammonia <=> Anthranilate + Pyruvate + H2O (R00985, EC 4.1.3.27). Catalysed by anthranilate synthase component I: trpE (Rmf_32370); anthranilate synthase component II: trpG (Rmf_32430). Alternatively: Chorismate + L-Glutamine <=> Anthranilate + Pyruvate + L-Glutamate (R00986, EC 4.1.3.27). Catalysed by anthranilate synthase component I: trpE; anthranilate synthase component II: trpG.
(2) Anthranilate <=> N-(5-Phospho-D-ribosyl)anthranilate. N-(5-Phospho-D-ribosyl)anthranilate + Diphosphate <=> Anthranilate + 5-Phospho-alpha-D-ribose 1-diphosphate (R01073, EC 2.4.2.18). Catalysed by anthranilate phosphoribosyltransferase: trpD (Rmf_32440).
(3) N-(5-Phospho-D-ribosyl)anthranilate <=> 1-(2-Carboxyphenylamino)-1-deoxy-D-ribulose 5-phosphate (R03509, EC 5.3.1.24). Catalysed by phosphoribosylanthranilate isomerase: Rmf_00930.
(4) 1-(2-Carboxyphenylamino)-1-deoxy-D-ribulose 5-phosphate <=> Indoleglycerol phosphate. 1-(2-Carboxyphenylamino)-1-deoxy-D-ribulose 5-phosphate <=> Indoleglycerol phosphate + CO2 + H2O (R03508, EC 4.1.1.48). Catalysed by indole-3-glycerol phosphate synthase: trpC (Rmf_32450).
(5) Indoleglycerol phosphate <=> L-Tryptophan. L-Serine + Indoleglycerol phosphate <=> L-Tryptophan + D-Glyceraldehyde 3-phosphate + H2O (R02722, EC 4.2.1.20). Catalysed by tryptophan synthase alpha chain: trpA (Rmf_00890); tryptophan synthase beta chain: trpB (Rmf_00900).

Ornithine biosynthesis, glutamate => ornithine (module M00028, complete in this genome)
(1) L-Glutamate <=> N-Acetyl-L-glutamate. Acetyl-CoA + L-Glutamate <=> CoA + N-Acetyl-L-glutamate (R00259, EC 2.3.1.1). Catalysed by glutamate N-acetyltransferase / amino-acid N-acetyltransferase: argJ (Rmf_07930).
(2) N-Acetyl-L-glutamate <=> N-Acetyl-L-glutamate 5-phosphate. ATP + N-Acetyl-L-glutamate <=> ADP + N-Acetyl-L-glutamate 5-phosphate (R02649, EC 2.7.2.8). Catalysed by acetylglutamate kinase: argB (Rmf_10080).
(3) N-Acetyl-L-glutamate 5-phosphate <=> N-Acetyl-L-glutamate 5-semialdehyde. N-Acetyl-L-glutamate 5-semialdehyde + Orthophosphate + NADP+ <=> N-Acetyl-L-glutamate 5-phosphate + NADPH + H+ (R03443, EC 1.2.1.38). Catalysed by N-acetyl-gamma-glutamyl-phosphate reductase: argC (Rmf_22550).
(4) N-Acetyl-L-glutamate 5-semialdehyde <=> N-Acetylornithine. N-Acetylornithine + 2-Oxoglutarate <=> N-Acetyl-L-glutamate 5-semialdehyde + L-Glutamate (R02283, EC 2.6.1.11). Catalysed by acetylornithine/N-succinyldiaminopimelate aminotransferase: argD.
(5) N-Acetylornithine <=> L-Ornithine. N-Acetylornithine + H2O <=> Acetate + L-Ornithine (R00669, EC 3.5.1.16). Catalysed by acetylornithine deacetylase: Rmf_05650, Rmf_16210, Rmf_27130, Rmf_47720. Alternatively: N-Acetylornithine + L-Glutamate <=> L-Ornithine + N-Acetyl-L-glutamate (R02282, EC 2.3.1.35). Catalysed by glutamate N-acetyltransferase / amino-acid N-acetyltransferase: argJ.

Glyoxylate cycle (module M00012, complete in this genome)
(1) Acetyl-CoA + Oxaloacetate <=> Citrate. Reaction R00351 (Rmf_11710, Rmf_30130), as in step 1 of module M00009.
(2) Citrate <=> cis-Aconitate. Reaction R01325 (Rmf_06120), as in step 2 of module M00009.
(3) cis-Aconitate <=> Isocitrate. Reaction R01900 (Rmf_06120), as in step 2 of module M00009.
(4) Isocitrate <=> Glyoxylate. Isocitrate <=> Succinate + Glyoxylate (R00479, EC 4.1.3.1). Catalysed by isocitrate/methylisocitrate lyase: Rmf_47770.
(5) Acetyl-CoA + Glyoxylate <=> (S)-Malate. (S)-Malate + CoA <=> Acetyl-CoA + H2O + Glyoxylate (R00472, EC 2.3.3.9). Catalysed by malate synthase: glcB (Rmf_13280).
(6) (S)-Malate <=> Oxaloacetate. Reaction R00342 (mdh), as in step 10 of module M00009.

Threonine biosynthesis, aspartate => homoserine => threonine (module M00018, complete in this genome)
(1) L-Aspartate <=> 4-Phospho-L-aspartate. Reaction R00480 (Rmf_18400), as in step 1 of module M00016.
(2) 4-Phospho-L-aspartate <=> L-Aspartate 4-semialdehyde. Reaction R02291 (asd_1, asd_2), as in step 2 of module M00016.
(3) L-Aspartate 4-semialdehyde <=> L-Homoserine. L-Homoserine + NAD+ <=> L-Aspartate 4-semialdehyde + NADH + H+ (R01773, EC 1.1.1.3). Catalysed by homoserine dehydrogenase: Rmf_22640. Alternatively: L-Homoserine + NADP+ <=> L-Aspartate 4-semialdehyde + NADPH + H+ (R01775, EC 1.1.1.3). Catalysed by homoserine dehydrogenase: Rmf_22640.
(4) L-Homoserine <=> O-Phospho-L-homoserine. ATP + L-Homoserine <=> ADP + O-Phospho-L-homoserine (R01771, EC 2.7.1.39). Catalysed by homoserine kinase type II: thrB (Rmf_36440).
(5) O-Phospho-L-homoserine <=> L-Threonine. O-Phospho-L-homoserine + H2O <=> L-Threonine + Orthophosphate (R01466, EC 4.2.3.1). Catalysed by threonine synthase: thrC (Rmf_05640), Rmf_06400.

Lycopene biosynthesis, geranylgeranyl-PP => lycopene (module M00097, complete in this genome)
(1) Geranylgeranyl diphosphate <=> Prephytoene diphosphate. 2 Geranylgeranyl diphosphate <=> Diphosphate + Prephytoene diphosphate (R02065, EC 2.5.1.32). Catalysed by 15-cis-phytoene synthase: Rmf_22160, Rmf_26370.
(2) Prephytoene diphosphate <=> 15-cis-Phytoene. Prephytoene diphosphate <=> Diphosphate + 15-cis-Phytoene (R04218, EC 2.5.1.32). Catalysed by 15-cis-phytoene synthase: Rmf_22160, Rmf_26370.
(3) 15-cis-Phytoene <=> 15,9'-dicis-Phytofluene. Reaction R09653.
(4) 15,9'-dicis-Phytofluene <=> 9,15,9'-tricis-zeta-Carotene. Reaction R09654.
(5) 9,15,9'-tricis-zeta-Carotene <=> 9,9'-dicis-zeta-Carotene. Reaction R09655.
(6) 9,9'-dicis-zeta-Carotene <=> 7,9,9'-tricis-Neurosporene. Reaction R09656.
(7) 7,9,9'-tricis-Neurosporene <=> 7,9,7',9'-tetracis-Lycopene. Reaction R09658.
(8) 7,9,7',9'-tetracis-Lycopene <=> Lycopene. Reaction R07512.
(9) From the product of step 2: 15-cis-Phytoene <=> all-trans-Phytofluene. 15-cis-Phytoene + Acceptor <=> all-trans-Phytofluene + Reduced acceptor (R09692, EC 1.3.99.28, 1.3.99.29, 1.3.99.31). Catalysed by phytoene desaturase: Rmf_22310, crtI (Rmf_41710).
(10) all-trans-Phytofluene <=> all-trans-zeta-Carotene. all-trans-Phytofluene + Acceptor <=> all-trans-zeta-Carotene + Reduced acceptor (R04787, EC 1.3.99.28, 1.3.99.29, 1.3.99.31). Catalysed by phytoene desaturase: Rmf_22310, crtI.
(11) all-trans-zeta-Carotene <=> all-trans-Neurosporene. all-trans-zeta-Carotene + Reduced acceptor + Oxygen <=> all-trans-Neurosporene + 2 H2O + Acceptor (R04798, EC 1.3.99.26, 1.3.99.28, 1.3.99.31). Catalysed by phytoene desaturase: Rmf_22310, crtI.
(12) all-trans-Neurosporene <=> Lycopene. all-trans-Neurosporene + Reduced acceptor + Oxygen <=> Lycopene + Acceptor + 2 H2O (R04800, EC 1.3.99.26, 1.3.99.31). Catalysed by phytoene desaturase: Rmf_22310, crtI.

Pyrimidine deoxyribonucleotide biosynthesis, UDP => dTTP (module M00938, complete in this genome)
(1) UDP <=> dUDP. Reaction R02018 (Rmf_14460, Rmf_14480), as in step 7 of module M00053.
(2) dUDP <=> dUTP. Reaction R02331 (ndk), as in step 8 of module M00053.
(3) dUTP <=> dUMP. dUTP + H2O <=> dUMP + Diphosphate (R02100, EC 3.6.1.23). Catalysed by dUTP diphosphatase: dut (Rmf_52620).
(4) dUMP <=> dTMP. 5,10-Methylenetetrahydrofolate + dUMP + NADPH + H+ <=> Tetrahydrofolate + dTMP + NADP+ (R06613, EC 2.1.1.148). Catalysed by thymidylate synthase (FAD): thyX (Rmf_10760).
(5) dTMP <=> dTDP. ATP + dTMP <=> ADP + dTDP (R02094, EC 2.7.4.9). Catalysed by dTMP kinase: tmk (Rmf_25240).
(6) dTDP <=> dTTP. ATP + dTDP <=> ADP + dTTP (R02093, EC 2.7.4.6). Catalysed by nucleoside-diphosphate kinase: ndk.

Adenine ribonucleotide degradation, AMP => Urate (module M00958, complete in this genome)
(1) AMP <=> IMP. Reaction R00181.
(2) IMP <=> Inosine. IMP + H2O <=> Inosine + Orthophosphate (R01126, EC 3.1.3.5). Catalysed by 5'-nucleotidase / UDP-sugar diphosphatase: Rmf_01130.
(3) From the substrate of step 1: AMP <=> Adenosine. AMP + H2O <=> Adenosine + Orthophosphate (R00183, EC 3.1.3.5). Catalysed by 5'-nucleotidase / UDP-sugar diphosphatase: Rmf_01130.
(4) Adenosine <=> Inosine. Adenosine + H2O <=> Inosine + Ammonia (R01560, EC 3.5.4.4). Catalysed by purine-nucleoside/S-methyl-5'-thioadenosine phosphorylase / adenosine deaminase: Rmf_47500.
(5) Inosine <=> Hypoxanthine. Inosine + Orthophosphate <=> Hypoxanthine + alpha-D-Ribose 1-phosphate (R01863, EC 2.4.2.1). Catalysed by purine-nucleoside/S-methyl-5'-thioadenosine phosphorylase / adenosine deaminase: Rmf_47500.
(6) Hypoxanthine <=> Xanthine. Hypoxanthine + NAD+ + H2O <=> Xanthine + NADH + H+ (R01768, EC 1.17.1.4). Catalysed by xanthine dehydrogenase YagR molybdenum-binding subunit: Rmf_43530; xanthine dehydrogenase YagS FAD-binding subunit: Rmf_43520; xanthine dehydrogenase small subunit: Rmf_05140; xanthine dehydrogenase large subunit: Rmf_05130; xanthine dehydrogenase YagT iron-sulfur-binding subunit: Rmf_43510.
(7) Xanthine <=> Urate. Xanthine + NAD+ + H2O <=> Urate + NADH + H+ (R02103, EC 1.17.1.4). Catalysed by xanthine dehydrogenase YagR molybdenum-binding subunit: Rmf_43530; xanthine dehydrogenase YagS FAD-binding subunit: Rmf_43520; xanthine dehydrogenase small subunit: Rmf_05140; xanthine dehydrogenase large subunit: Rmf_05130; xanthine dehydrogenase YagT iron-sulfur-binding subunit: Rmf_43510.

Spirilloxanthin biosynthesis, bacteria, lycopene => spirilloxanthin (module M01039, complete in this genome)
(1) Lycopene <=> 1-Hydroxy-1,2-dihydrolycopene. Lycopene + H2O <=> 1-Hydroxy-1,2-dihydrolycopene (R07519, EC 4.2.1.131). Catalysed by carotenoid 1,2-hydratase: Rmf_22360.
(2) 1-Hydroxy-1,2-dihydrolycopene <=> 3,4-Dehydrorhodopin. 1-Hydroxy-1,2-dihydrolycopene + Acceptor <=> 3,4-Dehydrorhodopin + Reduced acceptor (R07520, EC 1.3.99.27). Catalysed by 1-hydroxycarotenoid 3,4-desaturase: Rmf_22320.
(3) 3,4-Dehydrorhodopin <=> Anhydrorhodovibrin. 3,4-Dehydrorhodopin + S-Adenosyl-L-methionine <=> Anhydrorhodovibrin + S-Adenosyl-L-homocysteine (R07521, EC 2.1.1.210). Catalysed by demethylspheroidene O-methyltransferase: Rmf_22210.
(4) Anhydrorhodovibrin <=> Rhodovibrin. Anhydrorhodovibrin + H2O <=> Rhodovibrin (R07522, EC 4.2.1.131). Catalysed by carotenoid 1,2-hydratase: Rmf_22360.
(5) Rhodovibrin <=> Hydroxyspirilloxanthin (R07523, EC 1.3.99.27). Catalysed by 1-hydroxycarotenoid 3,4-desaturase: Rmf_22320.
(6) Hydroxyspirilloxanthin <=> Spirilloxanthin. Hydroxyspirilloxanthin + S-Adenosyl-L-methionine <=> Spirilloxanthin + S-Adenosyl-L-homocysteine (R07524, EC 2.1.1.210). Catalysed by demethylspheroidene O-methyltransferase: Rmf_22210.

Guanine ribonucleotide biosynthesis, IMP => GDP,GTP (module M00050, complete in this genome)
(1) IMP <=> Xanthosine 5'-phosphate. IMP + NAD+ + H2O <=> Xanthosine 5'-phosphate + NADH + H+ (R01130, EC 1.1.1.205). Catalysed by IMP dehydrogenase: guaB (Rmf_15080).
(2) Xanthosine 5'-phosphate <=> GMP. ATP + Xanthosine 5'-phosphate + Ammonia <=> AMP + Diphosphate + GMP (R01230, EC 6.3.5.2). Catalysed by GMP synthase (glutamine-hydrolysing): guaA (Rmf_15130). Alternatively: ATP + Xanthosine 5'-phosphate + L-Glutamine + H2O <=> AMP + Diphosphate + GMP + L-Glutamate (R01231, EC 6.3.5.2). Catalysed by GMP synthase (glutamine-hydrolysing): guaA.
(3) GMP <=> GDP. ATP + GMP <=> ADP + GDP (R00332, EC 2.7.4.8). Catalysed by guanylate kinase: gmk (Rmf_37900).
(4) GDP <=> GTP. ATP + GDP <=> ADP + GTP (R00330, EC 2.7.4.6). Catalysed by nucleoside-diphosphate kinase: ndk.

Pyrimidine ribonucleotide biosynthesis, UMP => UDP/UTP,CDP/CTP (module M00052, complete in this genome)
(1) UMP <=> UDP. ATP + UMP <=> ADP + UDP (R00158, EC 2.7.4.22). Catalysed by uridylate kinase: pyrH (Rmf_32780).
(2) UDP <=> UTP. ATP + UDP <=> ADP + UTP (R00156, EC 2.7.4.6). Catalysed by nucleoside-diphosphate kinase: ndk.
(3) UTP <=> CTP. ATP + UTP + Ammonia <=> ADP + Orthophosphate + CTP (R00571, EC 6.3.4.2). Catalysed by CTP synthase: pyrG (Rmf_32320). Alternatively: ATP + UTP + L-Glutamine + H2O <=> ADP + Orthophosphate + CTP + L-Glutamate (R00573, EC 6.3.4.2). Catalysed by CTP synthase: pyrG.
(4) CTP <=> CDP. ATP + CDP <=> ADP + CTP (R00570, EC 2.7.4.6). Catalysed by nucleoside-diphosphate kinase: ndk.

Pentose phosphate pathway, non-oxidative phase, fructose-6P => ribose-5P (module M00007, complete in this genome)
(1) D-Fructose 6-phosphate + D-Glyceraldehyde 3-phosphate <=> D-Erythrose 4-phosphate + D-Xylulose 5-phosphate (R01067, EC 2.2.1.1). Catalysed by transketolase: Rmf_08540.
(2) D-Erythrose 4-phosphate + D-Fructose 6-phosphate <=> Sedoheptulose 7-phosphate + D-Glyceraldehyde 3-phosphate. Sedoheptulose 7-phosphate + D-Glyceraldehyde 3-phosphate <=> D-Erythrose 4-phosphate + D-Fructose 6-phosphate (R08575, EC 2.2.1.2). Catalysed by transaldolase: tal (Rmf_08690).
(3) Sedoheptulose 7-phosphate + D-Glyceraldehyde 3-phosphate <=> D-Ribose 5-phosphate + D-Xylulose 5-phosphate (R01641, EC 2.2.1.1). Catalysed by transketolase: Rmf_08540.
(4) D-Xylulose 5-phosphate <=> D-Ribulose 5-phosphate. D-Ribulose 5-phosphate <=> D-Xylulose 5-phosphate (R01529, EC 5.1.3.1). Catalysed by ribulose-phosphate 3-epimerase: Rmf_49850.
(5) D-Ribulose 5-phosphate <=> D-Ribose 5-phosphate. D-Ribose 5-phosphate <=> D-Ribulose 5-phosphate (R01056, EC 5.3.1.6). Catalysed by ribose 5-phosphate isomerase B: Rmf_19350.

Coenzyme A biosynthesis, pantothenate => CoA (module M00120, complete in this genome)
(1) Pantothenate <=> D-4'-Phosphopantothenate. ATP + Pantothenate <=> ADP + D-4'-Phosphopantothenate (R03018, EC 2.7.1.33). Catalysed by type III pantothenate kinase: coaX (Rmf_25000).
(2) D-4'-Phosphopantothenate <=> (R)-4'-Phosphopantothenoyl-L-cysteine. CTP + D-4'-Phosphopantothenate + L-Cysteine <=> CMP + Diphosphate + (R)-4'-Phosphopantothenoyl-L-cysteine (R04231, EC 6.3.2.5). Catalysed by phosphopantothenoylcysteine decarboxylase / phosphopantothenate---cysteine ligase: Rmf_52630.
(3) (R)-4'-Phosphopantothenoyl-L-cysteine <=> Pantetheine 4'-phosphate. (R)-4'-Phosphopantothenoyl-L-cysteine <=> Pantetheine 4'-phosphate + CO2 (R03269, EC 4.1.1.36). Catalysed by phosphopantothenoylcysteine decarboxylase / phosphopantothenate---cysteine ligase: Rmf_52630.
(4) Pantetheine 4'-phosphate <=> Dephospho-CoA. ATP + Pantetheine 4'-phosphate <=> Diphosphate + Dephospho-CoA (R03035, EC 2.7.7.3). Catalysed by pantetheine-phosphate adenylyltransferase: coaD (Rmf_26300).
(5) Dephospho-CoA <=> CoA. ATP + Dephospho-CoA <=> ADP + CoA (R00130, EC 2.7.1.24). Catalysed by dephospho-CoA kinase: coaE (Rmf_51270).

Molybdenum cofactor biosynthesis, GTP => molybdenum cofactor (module M00880, complete in this genome)
(1) GTP <=> (8S)-3',8-Cyclo-7,8-dihydroguanosine 5'-triphosphate. GTP + S-Adenosyl-L-methionine + Reduced acceptor <=> (8S)-3',8-Cyclo-7,8-dihydroguanosine 5'-triphosphate + 5'-Deoxyadenosine + L-Methionine + Acceptor (R09394, EC 4.1.99.22). Catalysed by GTP 3',8-cyclase: moaA (Rmf_45400).
(2) (8S)-3',8-Cyclo-7,8-dihydroguanosine 5'-triphosphate <=> Precursor Z. (8S)-3',8-Cyclo-7,8-dihydroguanosine 5'-triphosphate + H2O <=> Precursor Z + Diphosphate (R11372, EC 4.6.1.17). Catalysed by cyclic pyranopterin monophosphate synthase: moaC (Rmf_32460).
(3) Precursor Z <=> Molybdopterin. Precursor Z + 2 Thiocarboxy-[sulfur-carrier protein] <=> Molybdopterin + 2 Sulfur-carrier protein (R09395, EC 2.8.1.12). Catalysed by molybdopterin synthase catalytic subunit: moaE (Rmf_41590).
(4) Molybdopterin <=> Adenylated molybdopterin. ATP + Molybdopterin <=> Diphosphate + Adenylated molybdopterin (R09726, EC 2.7.7.75). Catalysed by molybdopterin adenylyltransferase: Rmf_35940.
(5) Adenylated molybdopterin <=> Molybdoenzyme molybdenum cofactor. Adenylated molybdopterin + Molybdate <=> Molybdoenzyme molybdenum cofactor + AMP + H2O (R09735, EC 2.10.1.1). Catalysed by molybdopterin molybdotransferase: moeA_1 (Rmf_09230), moeA_2 (Rmf_32470), Rmf_34420.

Adenine ribonucleotide biosynthesis, IMP => ADP,ATP (module M00049, complete in this genome)
(1) IMP <=> N6-(1,2-Dicarboxyethyl)-AMP. GTP + IMP + L-Aspartate <=> GDP + Orthophosphate + N6-(1,2-Dicarboxyethyl)-AMP (R01135, EC 6.3.4.4). Catalysed by adenylosuccinate synthase: purA (Rmf_14390).
(2) N6-(1,2-Dicarboxyethyl)-AMP <=> AMP. N6-(1,2-Dicarboxyethyl)-AMP <=> Fumarate + AMP (R01083, EC 4.3.2.2). Catalysed by adenylosuccinate lyase: purB.
(3) AMP <=> ADP. ATP + AMP <=> 2 ADP (R00127, EC 2.7.4.3). Catalysed by adenylate kinase: adk (Rmf_40940).
(4) ADP <=> ATP. ATP + NDP <=> ADP + Nucleoside triphosphate (R00331, EC 2.7.4.6). Catalysed by nucleoside-diphosphate kinase: ndk.

C1-unit interconversion, prokaryotes (module M00140, complete in this genome)
(1) Tetrahydrofolate <=> 5,10-Methylenetetrahydrofolate. 5,10-Methylenetetrahydrofolate + Glycine + H2O <=> Tetrahydrofolate + L-Serine (R00945, EC 2.1.2.1). Catalysed by glycine hydroxymethyltransferase: glyA (Rmf_19370).
(2) 5,10-Methylenetetrahydrofolate <=> 5,10-Methenyltetrahydrofolate. 5,10-Methylenetetrahydrofolate + NADP+ <=> 5,10-Methenyltetrahydrofolate + NADPH (R01220, EC 1.5.1.5). Catalysed by methylenetetrahydrofolate dehydrogenase (NADP+) / methenyltetrahydrofolate cyclohydrolase: folD (Rmf_07650).
(3) 5,10-Methenyltetrahydrofolate <=> 10-Formyltetrahydrofolate. 5,10-Methenyltetrahydrofolate + H2O <=> 10-Formyltetrahydrofolate + H+ (R01655, EC 3.5.4.9). Catalysed by methylenetetrahydrofolate dehydrogenase (NADP+) / methenyltetrahydrofolate cyclohydrolase: folD.
(4) 10-Formyltetrahydrofolate <=> Tetrahydrofolate. Tetrahydrofolate + Formate + ATP <=> ADP + Orthophosphate + 10-Formyltetrahydrofolate (R00943, EC 6.3.4.3). Catalysed by formate--tetrahydrofolate ligase: fhs (Rmf_35160).

Assimilatory sulfate reduction, sulfate => H2S (module M00176, complete in this genome)
(1) Sulfate <=> Adenylyl sulfate. ATP + Sulfate <=> Diphosphate + Adenylyl sulfate (R00529, EC 2.7.7.4). Catalysed by bifunctional enzyme CysN/CysC: Rmf_17960; sulfate adenylyltransferase subunit 2: cysD (Rmf_17970).
(2) Adenylyl sulfate <=> 3'-Phosphoadenylyl sulfate. ATP + Adenylyl sulfate <=> ADP + 3'-Phosphoadenylyl sulfate (R00509, EC 2.7.1.25). Catalysed by bifunctional enzyme CysN/CysC: Rmf_17960.
(3) 3'-Phosphoadenylyl sulfate <=> Sulfite. Thioredoxin + 3'-Phosphoadenylyl sulfate <=> Thioredoxin disulfide + Sulfite + Adenosine 3',5'-bisphosphate (R02021, EC 1.8.4.8). Catalysed by phosphoadenosine phosphosulfate reductase: cysH (Rmf_04550).
(4) Sulfite <=> Hydrogen sulfide. Hydrogen sulfide + 6 Oxidized ferredoxin + 3 H2O <=> Sulfite + 6 Reduced ferredoxin + 6 H+ (R00859, EC 1.8.7.1). Catalysed by sulfite reductase (ferredoxin): Rmf_04710.

Glycine cleavage system (module M00621, complete in this genome)
(1) Glycine + Lipoylprotein <=> [Protein]-S8-aminomethyldihydrolipoyllysine + CO2 (R03425, EC 1.4.4.2). Catalysed by glycine cleavage system P protein (glycine dehydrogenase): gcvP (Rmf_36390).
(2) [Protein]-S8-aminomethyldihydrolipoyllysine + Tetrahydrofolate <=> Dihydrolipoylprotein + 5,10-Methylenetetrahydrofolate + Ammonia (R04125, EC 2.1.2.10). Catalysed by glycine cleavage system T protein (aminomethyltransferase): Rmf_36410.
(3) Dihydrolipoylprotein <=> Lipoylprotein. Dihydrolipoylprotein + NAD+ <=> Lipoylprotein + NADH + H+ (R03815, EC 1.8.1.4). Catalysed by dihydrolipoyl dehydrogenase: Rmf_32170, lpdA.
(4) From the substrate of step 2: Glycine + Tetrahydrofolate <=> Ammonia + 5,10-Methylenetetrahydrofolate. Glycine + Tetrahydrofolate + NAD+ <=> 5,10-Methylenetetrahydrofolate + Ammonia + CO2 + NADH + H+ (R01221, EC 1.4.1.27). Catalysed by glycine cleavage system P protein (glycine dehydrogenase): gcvP; dihydrolipoyl dehydrogenase: Rmf_32170, lpdA; glycine cleavage system T protein (aminomethyltransferase): Rmf_36410; glycine cleavage system H protein: gcvH (Rmf_36400).

Assimilatory nitrate reduction, nitrate => ammonia (module M00531, complete in this genome)
(1) Nitrate <=> Nitrite. Nitrite + Acceptor + H2O <=> Nitrate + Reduced acceptor (R00798, EC 1.7.99.-). Catalysed by assimilatory nitrate reductase catalytic subunit: Rmf_39250.
